Biosynthesis of amino acids - Mycolicibacterium gilvum Spyr1
KEGG pathway msp01230
Organism: Mycolicibacterium gilvum Spyr1 (Prokaryotes > Bacteria > Actinomycetota > Mycolicibacterium)
The steps and any description are KEGG's general ones. This genome's genes are matched to them by orthology.
Class: Pathway map

Valine/isoleucine biosynthesis, pyruvate => valine / 2-oxobutanoate => isoleucine (module M00019, complete in this genome):
(1) Pyruvate => (S)-2-Acetolactate. (S)-2-Acetolactate + CO2 <=> 2 Pyruvate (R00226, EC 2.2.1.6). Catalysed by acetolactate synthase I/II/III large subunit: Mspyr1_09290, Mspyr1_35840; acetolactate synthase I/III small subunit: Mspyr1_35830.
(2) (S)-2-Acetolactate <=> 3-Hydroxy-3-methyl-2-oxobutanoic acid (R05071, EC 1.1.1.86). Catalysed by ketol-acid reductoisomerase: Mspyr1_35820.
(3) 3-Hydroxy-3-methyl-2-oxobutanoic acid => (R)-2,3-Dihydroxy-3-methylbutanoate. (R)-2,3-Dihydroxy-3-methylbutanoate + NADP+ <=> 3-Hydroxy-3-methyl-2-oxobutanoic acid + NADPH + H+ (R04440, EC 1.1.1.86). Catalysed by ketol-acid reductoisomerase: Mspyr1_35820.
- Alternative to steps 2-3: (S)-2-Acetolactate => (R)-2,3-Dihydroxy-3-methylbutanoate. (R)-2,3-Dihydroxy-3-methylbutanoate + NADP+ <=> (S)-2-Acetolactate + NADPH + H+ (R04439, EC 1.1.1.86). Catalysed by ketol-acid reductoisomerase: Mspyr1_35820.
(4) (R)-2,3-Dihydroxy-3-methylbutanoate => 3-Methyl-2-oxobutanoic acid. (R)-2,3-Dihydroxy-3-methylbutanoate <=> 3-Methyl-2-oxobutanoic acid + H2O (R04441, EC 4.2.1.9). Catalysed by dihydroxy-acid dehydratase: Mspyr1_02750, Mspyr1_45910.
(5) 3-Methyl-2-oxobutanoic acid <=> L-Valine. L-Valine + 2-Oxoglutarate <=> 3-Methyl-2-oxobutanoic acid + L-Glutamate (R01214, EC 2.6.1.42). Catalysed by branched-chain amino acid aminotransferase: Mspyr1_22720.
(6) New starting compound: 2-Oxobutanoate => (S)-2-Aceto-2-hydroxybutanoate. Pyruvate + 2-Oxobutanoate <=> (S)-2-Aceto-2-hydroxybutanoate + CO2 (R08648, EC 2.2.1.6). Catalysed by acetolactate synthase I/II/III large subunit: Mspyr1_09290, Mspyr1_35840; acetolactate synthase I/III small subunit: Mspyr1_35830.
(7) (S)-2-Aceto-2-hydroxybutanoate <=> (R)-3-Hydroxy-3-methyl-2-oxopentanoate (R05069, EC 1.1.1.86). Catalysed by ketol-acid reductoisomerase: Mspyr1_35820.
(8) (R)-3-Hydroxy-3-methyl-2-oxopentanoate => (R)-2,3-Dihydroxy-3-methylpentanoate. (R)-2,3-Dihydroxy-3-methylpentanoate + NADP+ <=> (R)-3-Hydroxy-3-methyl-2-oxopentanoate + NADPH + H+ (R05068, EC 1.1.1.86). Catalysed by ketol-acid reductoisomerase: Mspyr1_35820.
(9) (R)-2,3-Dihydroxy-3-methylpentanoate => (S)-3-Methyl-2-oxopentanoic acid. (R)-2,3-Dihydroxy-3-methylpentanoate <=> (S)-3-Methyl-2-oxopentanoic acid + H2O (R05070, EC 4.2.1.9). Catalysed by dihydroxy-acid dehydratase: Mspyr1_02750, Mspyr1_45910.
(10) (S)-3-Methyl-2-oxopentanoic acid <=> L-Isoleucine. L-Isoleucine + 2-Oxoglutarate <=> (S)-3-Methyl-2-oxopentanoic acid + L-Glutamate (R02199, EC 2.6.1.42). Catalysed by branched-chain amino acid aminotransferase: Mspyr1_22720.

Lysine biosynthesis, succinyl-DAP pathway, aspartate => lysine (module M00016, complete in this genome):
(1) L-Aspartate => 4-Phospho-L-aspartate. ATP + L-Aspartate <=> ADP + 4-Phospho-L-aspartate (R00480, EC 2.7.2.4). Catalysed by aspartate kinase: Mspyr1_48750.
(2) 4-Phospho-L-aspartate => L-Aspartate 4-semialdehyde. L-Aspartate 4-semialdehyde + Orthophosphate + NADP+ <=> 4-Phospho-L-aspartate + NADPH + H+ (R02291, EC 1.2.1.11). Catalysed by aspartate-semialdehyde dehydrogenase: Mspyr1_48740.
(3) L-Aspartate 4-semialdehyde => (2S,4S)-4-Hydroxy-2,3,4,5-tetrahydrodipicolinate. L-Aspartate 4-semialdehyde + Pyruvate <=> (2S,4S)-4-Hydroxy-2,3,4,5-tetrahydrodipicolinate + H2O (R10147, EC 4.3.3.7). Catalysed by 4-hydroxy-tetrahydrodipicolinate synthase: Mspyr1_02270, Mspyr1_33450, Mspyr1_37010.
(4) (2S,4S)-4-Hydroxy-2,3,4,5-tetrahydrodipicolinate => 2,3,4,5-Tetrahydrodipicolinate. 2,3,4,5-Tetrahydrodipicolinate + NAD+ + H2O <=> (2S,4S)-4-Hydroxy-2,3,4,5-tetrahydrodipicolinate + NADH + H+ (R04198, EC 1.17.1.8). Catalysed by 4-hydroxy-tetrahydrodipicolinate reductase: Mspyr1_21930, Mspyr1_33570. Alternatively: 2,3,4,5-Tetrahydrodipicolinate + NADP+ + H2O <=> (2S,4S)-4-Hydroxy-2,3,4,5-tetrahydrodipicolinate + NADPH + H+ (R04199, EC 1.17.1.8). Catalysed by 4-hydroxy-tetrahydrodipicolinate reductase: Mspyr1_21930, Mspyr1_33570.
(5) 2,3,4,5-Tetrahydrodipicolinate => N-Succinyl-2-L-amino-6-oxoheptanedioate. Succinyl-CoA + 2,3,4,5-Tetrahydrodipicolinate + H2O <=> CoA + N-Succinyl-2-L-amino-6-oxoheptanedioate (R04365, EC 2.3.1.117). Catalysed by 2,3,4,5-tetrahydropyridine-2,6-dicarboxylate N-succinyltransferase: Mspyr1_16110.
(6) N-Succinyl-2-L-amino-6-oxoheptanedioate => N-Succinyl-LL-2,6-diaminoheptanedioate. N-Succinyl-LL-2,6-diaminoheptanedioate + 2-Oxoglutarate <=> N-Succinyl-2-L-amino-6-oxoheptanedioate + L-Glutamate (R04475, EC 2.6.1.17). Catalysed by acetylornithine/N-succinyldiaminopimelate aminotransferase: Mspyr1_28690; N-succinyldiaminopimelate aminotransferase: Mspyr1_10620.
(7) N-Succinyl-LL-2,6-diaminoheptanedioate => LL-2,6-Diaminoheptanedioate. N-Succinyl-LL-2,6-diaminoheptanedioate + H2O <=> Succinate + LL-2,6-Diaminoheptanedioate (R02734, EC 3.5.1.18). Catalysed by succinyl-diaminopimelate desuccinylase: Mspyr1_16120.
(8) LL-2,6-Diaminoheptanedioate <=> meso-2,6-Diaminoheptanedioate (R02735, EC 5.1.1.7). Catalysed by diaminopimelate epimerase: Mspyr1_33060.
(9) meso-2,6-Diaminoheptanedioate => L-Lysine. meso-2,6-Diaminoheptanedioate <=> L-Lysine + CO2 (R00451, EC 4.1.1.20). Catalysed by diaminopimelate decarboxylase: Mspyr1_17290.

Histidine biosynthesis, PRPP => histidine (module M00026, complete in this genome):
(1) 5-Phospho-alpha-D-ribose 1-diphosphate => 1-(5-Phospho-D-ribosyl)-ATP. 1-(5-Phospho-D-ribosyl)-ATP + Diphosphate <=> ATP + 5-Phospho-alpha-D-ribose 1-diphosphate (R01071, EC 2.4.2.17). Catalysed by ATP phosphoribosyltransferase: Mspyr1_23720.
(2) 1-(5-Phospho-D-ribosyl)-ATP => Phosphoribosyl-AMP. 1-(5-Phospho-D-ribosyl)-ATP + H2O <=> Phosphoribosyl-AMP + Diphosphate (R04035, EC 3.6.1.31). Catalysed by phosphoribosyl-ATP pyrophosphohydrolase: Mspyr1_23710.
(3) Phosphoribosyl-AMP => 5-(5-Phospho-D-ribosylaminoformimino)-1-(5-phosphoribosyl)-imidazole-4-carboxamide. Phosphoribosyl-AMP + H2O <=> 5-(5-Phospho-D-ribosylaminoformimino)-1-(5-phosphoribosyl)-imidazole-4-carboxamide (R04037, EC 3.5.4.19). Catalysed by phosphoribosyl-AMP cyclohydrolase: Mspyr1_29490.
(4) 5-(5-Phospho-D-ribosylaminoformimino)-1-(5-phosphoribosyl)-imidazole-4-carboxamide <=> N-(5'-Phospho-D-1'-ribulosylformimino)-5-amino-1-(5''-phospho-D-ribosyl)-4-imidazolecarboxamide (R04640, EC 5.3.1.16). Catalysed by phosphoribosyl isomerase A: Mspyr1_29520.
(5) N-(5'-Phospho-D-1'-ribulosylformimino)-5-amino-1-(5''-phospho-D-ribosyl)-4-imidazolecarboxamide => D-erythro-1-(Imidazol-4-yl)glycerol 3-phosphate. N-(5'-Phospho-D-1'-ribulosylformimino)-5-amino-1-(5''-phospho-D-ribosyl)-4-imidazolecarboxamide + L-Glutamine <=> D-erythro-1-(Imidazol-4-yl)glycerol 3-phosphate + 1-(5'-Phosphoribosyl)-5-amino-4-imidazolecarboxamide + L-Glutamate (R04558, EC 4.3.2.10). Catalysed by imidazole glycerol-phosphate synthase subunit HisF: Mspyr1_29500; imidazole glycerol-phosphate synthase subunit HisH: Mspyr1_29530.
(6) D-erythro-1-(Imidazol-4-yl)glycerol 3-phosphate => 3-(Imidazol-4-yl)-2-oxopropyl phosphate. D-erythro-1-(Imidazol-4-yl)glycerol 3-phosphate <=> 3-(Imidazol-4-yl)-2-oxopropyl phosphate + H2O (R03457, EC 4.2.1.19). Catalysed by imidazoleglycerol-phosphate dehydratase: Mspyr1_29540.
(7) 3-(Imidazol-4-yl)-2-oxopropyl phosphate => L-Histidinol phosphate. L-Histidinol phosphate + 2-Oxoglutarate <=> 3-(Imidazol-4-yl)-2-oxopropyl phosphate + L-Glutamate (R03243, EC 2.6.1.9). Catalysed by histidinol-phosphate aminotransferase: Mspyr1_29550, Mspyr1_49890.
(8) L-Histidinol phosphate => L-Histidinol. L-Histidinol phosphate + H2O <=> L-Histidinol + Orthophosphate (R03013, EC 3.1.3.15). Catalysed by histidinol-phosphatase: Mspyr1_38530.
(9) L-Histidinol => L-Histidinal. L-Histidinol + NAD+ <=> L-Histidinal + NADH + H+ (R03012, EC 1.1.1.23). Catalysed by histidinol dehydrogenase: Mspyr1_29560.
(10) L-Histidinal => L-Histidine. L-Histidinal + H2O + NAD+ <=> L-Histidine + NADH + H+ (R01163, EC 1.1.1.23). Catalysed by histidinol dehydrogenase: Mspyr1_29560.

Shikimate pathway, phosphoenolpyruvate + erythrose-4P => chorismate (module M00022, complete in this genome):
(1) Phosphoenolpyruvate + D-Erythrose 4-phosphate => 2-Dehydro-3-deoxy-D-arabino-heptonate 7-phosphate. Phosphoenolpyruvate + D-Erythrose 4-phosphate + H2O <=> 2-Dehydro-3-deoxy-D-arabino-heptonate 7-phosphate + Orthophosphate (R01826, EC 2.5.1.54). Catalysed by 3-deoxy-7-phosphoheptulonate synthase: Mspyr1_23040, Mspyr1_43360.
(2) 2-Dehydro-3-deoxy-D-arabino-heptonate 7-phosphate => 3-Dehydroquinate. 2-Dehydro-3-deoxy-D-arabino-heptonate 7-phosphate <=> 3-Dehydroquinate + Orthophosphate (R03083, EC 4.2.3.4). Catalysed by 3-dehydroquinate synthase: Mspyr1_30970.
(3) 3-Dehydroquinate => 3-Dehydroshikimate. 3-Dehydroquinate <=> 3-Dehydroshikimate + H2O (R03084, EC 4.2.1.10). Catalysed by 3-dehydroquinate dehydratase II: Mspyr1_40150.
(4) 3-Dehydroshikimate => Shikimate. Reaction R02413. No gene is listed for this step.
(5) Shikimate => Shikimate 3-phosphate. ATP + Shikimate <=> ADP + Shikimate 3-phosphate (R02412, EC 2.7.1.71). Catalysed by shikimate kinase: Mspyr1_30980.
(6) Shikimate 3-phosphate => 5-O-(1-Carboxyvinyl)-3-phosphoshikimate. Phosphoenolpyruvate + Shikimate 3-phosphate <=> Orthophosphate + 5-O-(1-Carboxyvinyl)-3-phosphoshikimate (R03460, EC 2.5.1.19). Catalysed by 3-phosphoshikimate 1-carboxyvinyltransferase: Mspyr1_40280.
(7) 5-O-(1-Carboxyvinyl)-3-phosphoshikimate => Chorismate. 5-O-(1-Carboxyvinyl)-3-phosphoshikimate <=> Chorismate + Orthophosphate (R01714, EC 4.2.3.5). Catalysed by chorismate synthase: Mspyr1_30990.

Glycolysis, core module involving three-carbon compounds (module M00002, complete in this genome):
(1) Glycerone phosphate <=> D-Glyceraldehyde 3-phosphate. D-Glyceraldehyde 3-phosphate <=> Glycerone phosphate (R01015, EC 5.3.1.1). Catalysed by triosephosphate isomerase (TIM): Mspyr1_30500.
(2) D-Glyceraldehyde 3-phosphate <=> 3-Phospho-D-glyceroyl phosphate. D-Glyceraldehyde 3-phosphate + Orthophosphate + NAD+ <=> 3-Phospho-D-glyceroyl phosphate + NADH + H+ (R01061, EC 1.2.1.12). Catalysed by glyceraldehyde 3-phosphate dehydrogenase (phosphorylating): Mspyr1_30520.
(3) 3-Phospho-D-glyceroyl phosphate <=> 3-Phospho-D-glycerate. ATP + 3-Phospho-D-glycerate <=> ADP + 3-Phospho-D-glyceroyl phosphate (R01512, EC 2.7.2.3). Catalysed by phosphoglycerate kinase: Mspyr1_30510.
(4) 3-Phospho-D-glycerate <=> 2-Phospho-D-glycerate. 2-Phospho-D-glycerate <=> 3-Phospho-D-glycerate (R01518, EC 5.4.2.11). Catalysed by 2,3-bisphosphoglycerate-dependent phosphoglycerate mutase: Mspyr1_07000.
(5) 2-Phospho-D-glycerate <=> Phosphoenolpyruvate. 2-Phospho-D-glycerate <=> Phosphoenolpyruvate + H2O (R00658, EC 4.2.1.11). Catalysed by enolase 1/2/3: Mspyr1_13570.
(6) Phosphoenolpyruvate => Pyruvate. ATP + Pyruvate <=> ADP + Phosphoenolpyruvate (R00200, EC 2.7.1.40). Catalysed by pyruvate kinase: Mspyr1_05140, Mspyr1_29350.

Threonine biosynthesis, aspartate => homoserine => threonine (module M00018, complete in this genome):
(1) L-Aspartate => 4-Phospho-L-aspartate. Reaction R00480 (Mspyr1_48750), as in step 1 of module M00016.
(2) 4-Phospho-L-aspartate => L-Aspartate 4-semialdehyde. Reaction R02291 (Mspyr1_48740), as in step 2 of module M00016.
(3) L-Aspartate 4-semialdehyde => L-Homoserine. L-Homoserine + NAD+ <=> L-Aspartate 4-semialdehyde + NADH + H+ (R01773, EC 1.1.1.3). Catalysed by homoserine dehydrogenase: Mspyr1_17300. Alternatively: L-Homoserine + NADP+ <=> L-Aspartate 4-semialdehyde + NADPH + H+ (R01775, EC 1.1.1.3). Catalysed by homoserine dehydrogenase: Mspyr1_17300.
(4) L-Homoserine => O-Phospho-L-homoserine. ATP + L-Homoserine <=> ADP + O-Phospho-L-homoserine (R01771, EC 2.7.1.39). Catalysed by homoserine kinase: Mspyr1_17320.
(5) O-Phospho-L-homoserine => L-Threonine. O-Phospho-L-homoserine + H2O <=> L-Threonine + Orthophosphate (R01466, EC 4.2.3.1). Catalysed by threonine synthase: Mspyr1_17310.

Ornithine biosynthesis, glutamate => ornithine (module M00028, complete in this genome):
(1) L-Glutamate => N-Acetyl-L-glutamate. Acetyl-CoA + L-Glutamate <=> CoA + N-Acetyl-L-glutamate (R00259, EC 2.3.1.1). Catalysed by amino-acid N-acetyltransferase: Mspyr1_33350; glutamate N-acetyltransferase / amino-acid N-acetyltransferase: Mspyr1_28710; N-acetylglutamate synthase: Mspyr1_06030.
(2) N-Acetyl-L-glutamate => N-Acetyl-L-glutamate 5-phosphate. ATP + N-Acetyl-L-glutamate <=> ADP + N-Acetyl-L-glutamate 5-phosphate (R02649, EC 2.7.2.8). Catalysed by acetylglutamate kinase: Mspyr1_28700.
(3) N-Acetyl-L-glutamate 5-phosphate => N-Acetyl-L-glutamate 5-semialdehyde. N-Acetyl-L-glutamate 5-semialdehyde + Orthophosphate + NADP+ <=> N-Acetyl-L-glutamate 5-phosphate + NADPH + H+ (R03443, EC 1.2.1.38). Catalysed by N-acetyl-gamma-glutamyl-phosphate reductase: Mspyr1_28720.
(4) N-Acetyl-L-glutamate 5-semialdehyde => N-Acetylornithine. N-Acetylornithine + 2-Oxoglutarate <=> N-Acetyl-L-glutamate 5-semialdehyde + L-Glutamate (R02283, EC 2.6.1.11). Catalysed by acetylornithine/N-succinyldiaminopimelate aminotransferase: Mspyr1_28690.
(5) N-Acetylornithine => L-Ornithine. N-Acetylornithine + L-Glutamate <=> L-Ornithine + N-Acetyl-L-glutamate (R02282, EC 2.3.1.35). Catalysed by glutamate N-acetyltransferase / amino-acid N-acetyltransferase: Mspyr1_28710.

Pentose phosphate pathway, non-oxidative phase, fructose-6P => ribose-5P (module M00007, complete in this genome):
(1) D-Fructose 6-phosphate + D-Glyceraldehyde 3-phosphate <=> D-Erythrose 4-phosphate + D-Xylulose 5-phosphate (R01067, EC 2.2.1.1). Catalysed by transketolase: Mspyr1_30350.
(2) D-Erythrose 4-phosphate + D-Fructose 6-phosphate <=> Sedoheptulose 7-phosphate + D-Glyceraldehyde 3-phosphate. Sedoheptulose 7-phosphate + D-Glyceraldehyde 3-phosphate <=> D-Erythrose 4-phosphate + D-Fructose 6-phosphate (R08575, EC 2.2.1.2). Catalysed by transaldolase: Mspyr1_30360.
(3) Sedoheptulose 7-phosphate + D-Glyceraldehyde 3-phosphate <=> D-Ribose 5-phosphate + D-Xylulose 5-phosphate (R01641, EC 2.2.1.1). Catalysed by transketolase: Mspyr1_30350.
(4) D-Xylulose 5-phosphate <=> D-Ribulose 5-phosphate. D-Ribulose 5-phosphate <=> D-Xylulose 5-phosphate (R01529, EC 5.1.3.1). Catalysed by ribulose-phosphate 3-epimerase: Mspyr1_30690.
(5) D-Ribulose 5-phosphate <=> D-Ribose 5-phosphate. D-Ribose 5-phosphate <=> D-Ribulose 5-phosphate (R01056, EC 5.3.1.6). Catalysed by ribose 5-phosphate isomerase B: Mspyr1_20130.

Serine biosynthesis, glycerate-3P => serine (module M00020, complete in this genome):
(1) 3-Phospho-D-glycerate <=> 3-Phosphonooxypyruvate. 3-Phospho-D-glycerate + NAD+ <=> 3-Phosphonooxypyruvate + NADH + H+ (R01513, EC 1.1.1.95). Catalysed by D-3-phosphoglycerate dehydrogenase / 2-oxoglutarate reductase: Mspyr1_35790.
(2) 3-Phosphonooxypyruvate <=> O-Phospho-L-serine. O-Phospho-L-serine + 2-Oxoglutarate <=> 3-Phosphonooxypyruvate + L-Glutamate (R04173, EC 2.6.1.52). Catalysed by phosphoserine aminotransferase: Mspyr1_11040.
(3) O-Phospho-L-serine => L-Serine. O-Phospho-L-serine + H2O <=> L-Serine + Orthophosphate (R00582, EC 3.1.3.3). Catalysed by phosphoserine phosphatase: Mspyr1_36220.

Citrate cycle, first carbon oxidation, oxaloacetate => 2-oxoglutarate (module M00010, complete in this genome):
(1) Oxaloacetate + Acetyl-CoA => Citrate. Citrate + CoA <=> Acetyl-CoA + H2O + Oxaloacetate (R00351, EC 2.3.3.1). Catalysed by citrate synthase: Mspyr1_11120, Mspyr1_11150.
(2) Citrate => Isocitrate. Citrate <=> cis-Aconitate + H2O (R01325, EC 4.2.1.3). Catalysed by aconitate hydratase: Mspyr1_30110. Then: Isocitrate <=> cis-Aconitate + H2O (R01900, EC 4.2.1.3). Catalysed by aconitate hydratase: Mspyr1_30110. Alternatively: Citrate <=> Isocitrate (R01324, EC 4.2.1.3). Catalysed by aconitate hydratase: Mspyr1_30110.
(3) Isocitrate => 2-Oxoglutarate. Isocitrate + NADP+ <=> Oxalosuccinate + NADPH + H+ (R01899, EC 1.1.1.42). Catalysed by isocitrate dehydrogenase: Mspyr1_27920. Then: Oxalosuccinate <=> 2-Oxoglutarate + CO2 (R00268, EC 1.1.1.42). Catalysed by isocitrate dehydrogenase: Mspyr1_27920. Alternatively: Isocitrate + NADP+ <=> 2-Oxoglutarate + CO2 + NADPH + H+ (R00267, EC 1.1.1.42). Catalysed by isocitrate dehydrogenase: Mspyr1_27920.

Proline biosynthesis, glutamate => proline (module M00015, complete in this genome):
(1) L-Glutamate => L-Glutamyl 5-phosphate. ATP + L-Glutamate <=> ADP + L-Glutamyl 5-phosphate (R00239, EC 2.7.2.11). Catalysed by glutamate 5-kinase: Mspyr1_20730.
(2) L-Glutamyl 5-phosphate => L-Glutamate 5-semialdehyde. L-Glutamate 5-semialdehyde + Orthophosphate + NADP+ <=> L-Glutamyl 5-phosphate + NADPH + H+ (R03313, EC 1.2.1.41). Catalysed by glutamate-5-semialdehyde dehydrogenase: Mspyr1_20790.
(3) L-Glutamate 5-semialdehyde => (S)-1-Pyrroline-5-carboxylate. L-Glutamate 5-semialdehyde <=> (S)-1-Pyrroline-5-carboxylate + H2O (R03314). Non-enzymatic.
(4) (S)-1-Pyrroline-5-carboxylate => L-Proline. L-Proline + NADP+ <=> (S)-1-Pyrroline-5-carboxylate + NADPH + H+ (R01251, EC 1.5.1.2). Catalysed by pyrroline-5-carboxylate reductase: Mspyr1_07090.

Arginine biosynthesis, ornithine => arginine (module M00844, complete in this genome):
(1) Carbamoyl phosphate + L-Ornithine => L-Citrulline. Carbamoyl phosphate + L-Ornithine <=> Orthophosphate + L-Citrulline (R01398, EC 2.1.3.3). Catalysed by ornithine carbamoyltransferase: Mspyr1_28680.
(2) L-Citrulline + L-Aspartate => N-(L-Arginino)succinate. ATP + L-Citrulline + L-Aspartate <=> AMP + Diphosphate + N-(L-Arginino)succinate (R01954, EC 6.3.4.5). Catalysed by argininosuccinate synthase: Mspyr1_28660.
(3) N-(L-Arginino)succinate => L-Arginine + Fumarate. N-(L-Arginino)succinate <=> Fumarate + L-Arginine (R01086, EC 4.3.2.1). Catalysed by argininosuccinate lyase: Mspyr1_28650.

Cysteine biosynthesis, homocysteine + serine => cysteine (module M00338, complete in this genome):
(1) L-Serine + L-Homocysteine => L-Cystathionine. L-Serine + L-Homocysteine <=> L-Cystathionine + H2O (R01290, EC 4.2.1.22). Catalysed by cystathionine beta-synthase: Mspyr1_14670.
(2) L-Cystathionine => L-Cysteine. L-Cystathionine + H2O <=> L-Cysteine + Ammonia + 2-Oxobutanoate (R01001, EC 4.4.1.1). Catalysed by cystathionine gamma-lyase: Mspyr1_35630.

Methionine biosynthesis, aspartate => homoserine => methionine (module M00017, partly present):
(1) L-Aspartate => 4-Phospho-L-aspartate. Reaction R00480 (Mspyr1_48750), as in step 1 of module M00016.
(2) 4-Phospho-L-aspartate => L-Aspartate 4-semialdehyde. Reaction R02291 (Mspyr1_48740), as in step 2 of module M00016.
(3) L-Aspartate 4-semialdehyde => L-Homoserine. Reaction R01773 (Mspyr1_17300), as in step 3 of module M00018. Alternatively: Reaction R01775 (Mspyr1_17300), as in step 3 of module M00018.
(4) L-Homoserine => O-Succinyl-L-homoserine. Succinyl-CoA + L-Homoserine <=> CoA + O-Succinyl-L-homoserine (R01777, EC 2.3.1.46). Catalysed by homoserine O-acetyltransferase/O-succinyltransferase: Mspyr1_42920.
(5) O-Succinyl-L-homoserine => L-Cystathionine. O-Succinyl-L-homoserine + L-Cysteine <=> L-Cystathionine + Succinate (R03260, EC 2.5.1.48). Catalysed by cystathionine gamma-synthase: Mspyr1_14700.
(6) From the product of step 3: L-Homoserine => O-Phospho-L-homoserine. Reaction R01771 (Mspyr1_17320), as in step 4 of module M00018.
(7) O-Phospho-L-homoserine => L-Cystathionine. Reaction R13363. No gene is listed for this step.
(8) L-Cystathionine => L-Homocysteine. Reaction R01286. No gene is listed for this step.
(9) L-Homocysteine => L-Methionine. 5-Methyltetrahydrofolate + L-Homocysteine <=> Tetrahydrofolate + L-Methionine (R00946, EC 2.1.1.13). Catalysed by 5-methyltetrahydrofolate--homocysteine methyltransferase: Mspyr1_23680.

Tryptophan biosynthesis, chorismate => tryptophan (module M00023, partly present):
(1) Chorismate => Anthranilate. Chorismate + Ammonia <=> Anthranilate + Pyruvate + H2O (R00985, EC 4.1.3.27). Catalysed by anthranilate synthase component I: Mspyr1_29460. Alternatively: Chorismate + L-Glutamine <=> Anthranilate + Pyruvate + L-Glutamate (R00986, EC 4.1.3.27). Catalysed by anthranilate synthase component I: Mspyr1_29460.
(2) Anthranilate => N-(5-Phospho-D-ribosyl)anthranilate. N-(5-Phospho-D-ribosyl)anthranilate + Diphosphate <=> Anthranilate + 5-Phospho-alpha-D-ribose 1-diphosphate (R01073, EC 2.4.2.18). Catalysed by anthranilate phosphoribosyltransferase: Mspyr1_22890.
(3) N-(5-Phospho-D-ribosyl)anthranilate <=> 1-(2-Carboxyphenylamino)-1-deoxy-D-ribulose 5-phosphate (R03509, EC 5.3.1.24). Catalysed by phosphoribosyl isomerase A: Mspyr1_29520.
(4) 1-(2-Carboxyphenylamino)-1-deoxy-D-ribulose 5-phosphate => Indoleglycerol phosphate. 1-(2-Carboxyphenylamino)-1-deoxy-D-ribulose 5-phosphate <=> Indoleglycerol phosphate + CO2 + H2O (R03508, EC 4.1.1.48). Catalysed by indole-3-glycerol phosphate synthase: Mspyr1_29440.
(5) Indoleglycerol phosphate => L-Tryptophan. L-Serine + Indoleglycerol phosphate <=> L-Tryptophan + D-Glyceraldehyde 3-phosphate + H2O (R02722, EC 4.2.1.20). Catalysed by tryptophan synthase alpha chain: Mspyr1_29420; tryptophan synthase beta chain: Mspyr1_29430; tryptophan synthase beta chain: Mspyr1_24930.

Phenylalanine biosynthesis, chorismate => phenylpyruvate => phenylalanine (module M00024, partly present):
(1) Chorismate <=> Prephenate (R01715, EC 5.4.99.5). Catalysed by chorismate mutase: Mspyr1_10550, Mspyr1_12610.
(2) Prephenate => Phenylpyruvate. Prephenate <=> Phenylpyruvate + H2O + CO2 (R01373, EC 4.2.1.51). Catalysed by prephenate dehydratase: Mspyr1_50420.
(3) Phenylpyruvate => L-Phenylalanine. L-Phenylalanine + 2-Oxoglutarate <=> Phenylpyruvate + L-Glutamate (R00694, EC 2.6.1.9). Catalysed by histidinol-phosphate aminotransferase: Mspyr1_29550, Mspyr1_49890.

Tyrosine biosynthesis, chorismate => HPP => tyrosine (module M00025, partly present):
(1) Chorismate => Prephenate. Reaction R01715 (Mspyr1_10550, Mspyr1_12610), as in step 1 of module M00024.
(2) Prephenate => 3-(4-Hydroxyphenyl)pyruvate. Prephenate + NAD+ <=> 3-(4-Hydroxyphenyl)pyruvate + CO2 + NADH + H+ (R01728, EC 1.3.1.12). Catalysed by prephenate dehydrogenase: Mspyr1_49700.
(3) 3-(4-Hydroxyphenyl)pyruvate => L-Tyrosine. L-Tyrosine + 2-Oxoglutarate <=> 3-(4-Hydroxyphenyl)pyruvate + L-Glutamate (R00734, EC 2.6.1.9). Catalysed by histidinol-phosphate aminotransferase: Mspyr1_29550, Mspyr1_49890.

Isoleucine biosynthesis, pyruvate => 2-oxobutanoate (module M00535, partly present):
(1) Pyruvate => (R)-2-Methylmalate. Reaction R07399. No gene is listed for this step.
(2) (R)-2-Methylmalate => 2-Methylmaleate. (R)-2-Methylmalate <=> 2-Methylmaleate + H2O (R03896, EC 4.2.1.35). Catalysed by 3-isopropylmalate/(R)-2-methylmalate dehydratase large subunit: Mspyr1_35700; 3-isopropylmalate/(R)-2-methylmalate dehydratase small subunit: Mspyr1_35690.
(3) 2-Methylmaleate => D-erythro-3-Methylmalate. 2-Methylmaleate + H2O <=> D-erythro-3-Methylmalate (R03898, EC 4.2.1.35). Catalysed by 3-isopropylmalate/(R)-2-methylmalate dehydratase large subunit: Mspyr1_35700; 3-isopropylmalate/(R)-2-methylmalate dehydratase small subunit: Mspyr1_35690.
(4) D-erythro-3-Methylmalate => 2-Oxobutanoate. 2-Oxobutanoate + CO2 + NADH + H+ <=> D-erythro-3-Methylmalate + NAD+ (R00994, EC 1.1.1.85). Catalysed by 3-isopropylmalate dehydrogenase: Mspyr1_35780.

Formaldehyde assimilation, ribulose monophosphate pathway (module M00345, partly present):
(1) D-Ribulose 5-phosphate + Formaldehyde <=> D-arabino-Hex-3-ulose 6-phosphate. Reaction R05338. No gene is listed for this step.
(2) D-arabino-Hex-3-ulose 6-phosphate <=> D-Fructose 6-phosphate. Reaction R05339. No gene is listed for this step.
(3) D-Fructose 6-phosphate <=> D-Fructose 1,6-bisphosphate. ATP + D-Fructose 6-phosphate <=> ADP + D-Fructose 1,6-bisphosphate (R00756, EC 2.7.1.11). Catalysed by 6-phosphofructokinase 2: Mspyr1_44050; ATP-dependent phosphofructokinase / diphosphate-dependent phosphofructokinase: Mspyr1_35900.
(4) D-Fructose 1,6-bisphosphate <=> D-Glyceraldehyde 3-phosphate. D-Fructose 1,6-bisphosphate <=> Glycerone phosphate + D-Glyceraldehyde 3-phosphate (R01068, EC 4.1.2.13). Catalysed by fructose-bisphosphate aldolase, class I: Mspyr1_28920; fructose-bisphosphate aldolase, class II: Mspyr1_05420.

Further reactions:
- L-Threonine => 2-Oxobutanoate. L-Threonine <=> 2-Oxobutanoate + Ammonia (R00996, EC 4.3.1.19). Catalysed by threonine dehydratase: Mspyr1_29770.
- L-Methionine => S-Adenosyl-L-methionine. Orthophosphate + Diphosphate + S-Adenosyl-L-methionine <=> ATP + L-Methionine + H2O (R00177, EC 2.5.1.6). Catalysed by S-adenosylmethionine synthetase: Mspyr1_30780.
- L-Arogenate => L-Phenylalanine. L-Arogenate <=> L-Phenylalanine + H2O + CO2 (R00691, EC 4.2.1.51). Catalysed by prephenate dehydratase: Mspyr1_50420.
- O-Acetyl-L-serine + Hydrogen sulfide => L-Cysteine. O-Acetyl-L-serine + Hydrogen sulfide <=> L-Cysteine + Acetate (R00897, EC 2.5.1.47). Catalysed by cysteine synthase: Mspyr1_48150.
- D-Ribose 5-phosphate => 5-Phospho-alpha-D-ribose 1-diphosphate. ATP + D-Ribose 5-phosphate <=> AMP + 5-Phospho-alpha-D-ribose 1-diphosphate (R01049, EC 2.7.6.1). Catalysed by ribose-phosphate pyrophosphokinase: Mspyr1_13460.
- L-Aspartate 4-semialdehyde => L-2,4-Diaminobutanoate. L-Glutamate + L-Aspartate 4-semialdehyde <=> 2-Oxoglutarate + L-2,4-Diaminobutanoate (R06977, EC 2.6.1.76). Catalysed by diaminobutyrate-2-oxoglutarate transaminase: Mspyr1_42430.
- Pyruvate => Oxaloacetate. ATP + Pyruvate + HCO3- <=> ADP + Orthophosphate + Oxaloacetate (R00344, EC 6.4.1.1). Catalysed by pyruvate carboxylase: Mspyr1_35410.
- 3-Methyl-2-oxobutanoic acid => alpha-Isopropylmalate. alpha-Isopropylmalate + CoA <=> Acetyl-CoA + 3-Methyl-2-oxobutanoic acid + H2O (R01213, EC 2.3.3.13). Catalysed by 2-isopropylmalate synthase: Mspyr1_48860.
- alpha-Isopropylmalate => (2R,3S)-3-Isopropylmalate. (2R,3S)-3-Isopropylmalate <=> alpha-Isopropylmalate (R10170, EC 4.2.1.33). Catalysed by 3-isopropylmalate/(R)-2-methylmalate dehydratase large subunit: Mspyr1_35700; 3-isopropylmalate/(R)-2-methylmalate dehydratase small subunit: Mspyr1_35690.
- (2R,3S)-3-Isopropylmalate => 4-Methyl-2-oxopentanoate. (2R,3S)-3-Isopropylmalate + NAD+ <=> 4-Methyl-2-oxopentanoate + CO2 + NADH + H+ (R10052, EC 1.1.1.85). Catalysed by 3-isopropylmalate dehydrogenase: Mspyr1_35780.
- L-Aspartate => L-Asparagine. ATP + L-Aspartate + L-Glutamine + H2O <=> AMP + Diphosphate + L-Asparagine + L-Glutamate (R00578, EC 6.3.5.4). Catalysed by asparagine synthase (glutamine-hydrolysing): Mspyr1_22800, Mspyr1_34110.
- L-Glutamate => L-Glutamine. ATP + L-Glutamate + Ammonia <=> ADP + Orthophosphate + L-Glutamine (R00253, EC 6.3.1.2). Catalysed by glutamine synthetase: Mspyr1_20310, Mspyr1_22530, Mspyr1_22590, Mspyr1_26470, Mspyr1_34100, Mspyr1_48790.
- L-Glutamine => L-Glutamate. 2 L-Glutamate + NADP+ <=> L-Glutamine + 2-Oxoglutarate + NADPH + H+ (R00114, EC 1.4.1.13). Catalysed by glutamate synthase (NADPH) large chain: Mspyr1_29370, Mspyr1_50730; glutamate synthase (NADPH) small chain: Mspyr1_29360, Mspyr1_50720.
- L-Threonine <=> Glycine. L-Threonine <=> Glycine + Acetaldehyde (R00751, EC 4.1.2.48). Catalysed by threonine aldolase: Mspyr1_45730.
- Glycine <=> L-Serine. 5,10-Methylenetetrahydrofolate + Glycine + H2O <=> Tetrahydrofolate + L-Serine (R00945, EC 2.1.2.1). Catalysed by glycine hydroxymethyltransferase: Mspyr1_14840.
- L-Serine => Pyruvate. L-Serine <=> Pyruvate + Ammonia (R00220, EC 4.3.1.17, 4.3.1.19). Catalysed by L-serine dehydratase: Mspyr1_00130; threonine dehydratase: Mspyr1_29770.
- 2-Oxoglutarate <=> L-Glutamate. L-Alanine + 2-Oxoglutarate <=> Pyruvate + L-Glutamate (R00258, EC 2.6.1.2). Catalysed by alanine-synthesizing transaminase: Mspyr1_04960.
- (S)-1-Pyrroline-5-carboxylate => L-Proline. L-Proline + NAD+ <=> (S)-1-Pyrroline-5-carboxylate + NADH + H+ (R01248, EC 1.5.1.2). Catalysed by pyrroline-5-carboxylate reductase: Mspyr1_07090.
- O-Phospho-L-serine => L-Cysteine. O-Phospho-L-serine + Hydrogen sulfide <=> L-Cysteine + Orthophosphate (R07274, EC 2.5.1.47). Catalysed by cysteine synthase: Mspyr1_48150.
- L-Histidinol => L-Histidine. L-Histidinol + 2 NAD+ + H2O <=> L-Histidine + 2 NADH + 2 H+ (R01158, EC 1.1.1.23). Catalysed by histidinol dehydrogenase: Mspyr1_29560.
- L-Leucine <=> 4-Methyl-2-oxopentanoate. L-Leucine + 2-Oxoglutarate <=> 4-Methyl-2-oxopentanoate + L-Glutamate (R01090, EC 2.6.1.42). Catalysed by branched-chain amino acid aminotransferase: Mspyr1_22720.

Modules complete in this genome:
- Valine/isoleucine biosynthesis, pyruvate => valine / 2-oxobutanoate => isoleucine (M00019)
- Serine biosynthesis, glycerate-3P => serine (M00020)
- Shikimate pathway, phosphoenolpyruvate + erythrose-4P => chorismate (M00022)
- Histidine biosynthesis, PRPP => histidine (M00026)
- Ornithine biosynthesis, glutamate => ornithine (M00028)
- Ectoine biosynthesis, aspartate => ectoine (M00033)
- Cysteine biosynthesis, homocysteine + serine => cysteine (M00338)
- Citrate cycle, first carbon oxidation, oxaloacetate => 2-oxoglutarate (M00010)
- Glycolysis, core module involving three-carbon compounds (M00002)
- PRPP biosynthesis, ribose-5P => PRPP (M00005)
- Pentose phosphate pathway, non-oxidative phase, fructose-6P => ribose-5P (M00007)
- Proline biosynthesis, glutamate => proline (M00015)
- Lysine biosynthesis, succinyl-DAP pathway, aspartate => lysine (M00016)
- Threonine biosynthesis, aspartate => homoserine => threonine (M00018)
- Isoleucine biosynthesis, threonine => 2-oxobutanoate => isoleucine (M00570)
- Leucine biosynthesis, 2-oxoisovalerate => 2-oxoisocaproate (M00432)
- Arginine biosynthesis, ornithine => arginine (M00844)
